# Microbial metabolism in diverse environments - Salmonella sp. SSDFZ69 (part 2 of 2)
KEGG pathway salz01120
Organism: Salmonella sp. SSDFZ69 (Prokaryotes > Bacteria > Enterobacteria > Salmonella)
Derived from the reference map by orthology, which does not show that the pathway is active here.

Further reactions:
- L-Glutamate <=> L-Glutamyl-tRNA(Glu). tRNA(Glu) + L-Glutamate + ATP <=> L-Glutamyl-tRNA(Glu) + Diphosphate + AMP (R05578, EC 6.1.1.17). Catalysed by glutamyl-tRNA synthetase: EOS98_06895.
- L-Glutamyl-tRNA(Glu) <=> (S)-4-Amino-5-oxopentanoate. L-Glutamyl-tRNA(Glu) + NADPH + H+ <=> (S)-4-Amino-5-oxopentanoate + tRNA(Glu) + NADP+ (R04109, EC 1.2.1.70). Catalysed by glutamyl-tRNA reductase: EOS98_10340.
- (S)-4-Amino-5-oxopentanoate <=> 5-Aminolevulinate. 5-Aminolevulinate <=> (S)-4-Amino-5-oxopentanoate (R02272, EC 5.4.3.8). Catalysed by glutamate-1-semialdehyde 2,1-aminomutase: hemL (EOS98_18195).
- 5-Aminolevulinate <=> Porphobilinogen. 2 5-Aminolevulinate <=> Porphobilinogen + 2 H2O (R00036, EC 4.2.1.24). Catalysed by porphobilinogen synthase: EOS98_17250.
- Porphobilinogen <=> Hydroxymethylbilane. 4 Porphobilinogen + H2O <=> Hydroxymethylbilane + 4 Ammonia (R00084, EC 2.5.1.61). Catalysed by hydroxymethylbilane synthase: EOS98_22645.
- Hydroxymethylbilane <=> Uroporphyrinogen III. Hydroxymethylbilane <=> Uroporphyrinogen III + H2O (R03165, EC 4.2.1.75). Catalysed by uroporphyrinogen-III synthase: EOS98_22650.
- Uroporphyrinogen III <=> Precorrin 2. 2 S-Adenosyl-L-methionine + Uroporphyrinogen III <=> 2 S-Adenosyl-L-homocysteine + Precorrin 2 (R03194, EC 2.1.1.107). Catalysed by uroporphyrin-III C-methyltransferase / precorrin-2 dehydrogenase / sirohydrochlorin ferrochelatase: cobA (EOS98_01890); uroporphyrin-III C-methyltransferase: EOS98_22655.
- Precorrin 2 <=> Sirohydrochlorin. Precorrin 2 + NAD+ <=> Sirohydrochlorin + NADH + H+ (R03947, EC 1.3.1.76). Catalysed by uroporphyrin-III C-methyltransferase / precorrin-2 dehydrogenase / sirohydrochlorin ferrochelatase: cobA.
- Isocitrate <=> Glyoxylate. Isocitrate <=> Succinate + Glyoxylate (R00479, EC 4.1.3.1). Catalysed by isocitrate/methylisocitrate lyase: aceA.
- 3-Phospho-D-glycerate <=> 3-Phosphonooxypyruvate. 3-Phospho-D-glycerate + NAD+ <=> 3-Phosphonooxypyruvate + NADH + H+ (R01513, EC 1.1.1.95). Catalysed by D-3-phosphoglycerate dehydrogenase / 2-oxoglutarate reductase: EOS98_04085.
- Glycerone phosphate <=> Methylglyoxal. Glycerone phosphate <=> Methylglyoxal + Orthophosphate (R01016, EC 4.2.3.3). Catalysed by methylglyoxal synthase: mgsA (EOS98_14240).
- D-Ribose 5-phosphate <=> 5-Phospho-alpha-D-ribose 1-diphosphate. ATP + D-Ribose 5-phosphate <=> AMP + 5-Phospho-alpha-D-ribose 1-diphosphate (R01049, EC 2.7.6.1). Catalysed by ribose-phosphate pyrophosphokinase: EOS98_10325.
- Glutaconyl-1-CoA <=> Crotonoyl-CoA. Glutaconyl-1-CoA <=> Crotonoyl-CoA + CO2 (R03028, EC 1.3.8.6, 7.2.4.5). Catalysed by carboxybiotin decarboxylase: EOS98_02530, EOS98_15335, EOS98_18970.
- L-Serine <=> O-Acetyl-L-serine. L-Serine + Acetyl-CoA <=> O-Acetyl-L-serine + CoA (R00586, EC 2.3.1.30). Catalysed by serine O-acetyltransferase: EOS98_00740.
- Hydrogen sulfide + O-Acetyl-L-serine <=> Acetate + L-Cysteine. O-Acetyl-L-serine + Hydrogen sulfide <=> L-Cysteine + Acetate (R00897, EC 2.5.1.47). Catalysed by cysteine synthase: cysK (EOS98_06815), EOS98_16810.
- L-Serine <=> 5,10-Methylenetetrahydromethanopterin. L-Serine + 5,6,7,8-Tetrahydromethanopterin <=> 5,10-Methylenetetrahydromethanopterin + Glycine + H2O (R09099, EC 2.1.2.1). Catalysed by glycine hydroxymethyltransferase: EOS98_06170.
- 2-Phospho-D-glycerate <=> 3-Phospho-D-glycerate (R01518, EC 5.4.2.11, 5.4.2.12). Catalysed by 2,3-bisphosphoglycerate-dependent phosphoglycerate mutase: EOS98_15315; 2,3-bisphosphoglycerate-independent phosphoglycerate mutase: EOS98_00715; 2,3-bisphosphoglycerate-dependent phosphoglycerate mutase: gpmB (EOS98_19315).
- alpha-D-Glucose 6-phosphate <=> beta-D-Fructose 6-phosphate (R02740, EC 5.3.1.9). Catalysed by glucose-6-phosphate isomerase: EOS98_21215.
- 4-Maleylacetoacetate <=> 4-Fumarylacetoacetate (R03181, EC 5.2.1.2). Catalysed by maleylacetoacetate isomerase: maiA (EOS98_08085).
- 2,5-Dihydroxybenzoate <=> Maleylpyruvate. 2,5-Dihydroxybenzoate + Oxygen <=> Maleylpyruvate (R02656, EC 1.13.11.4). Catalysed by gentisate 1,2-dioxygenase: gtdA (EOS98_08075).
- 3-Fumarylpyruvate <=> Fumarate + Pyruvate. 3-Fumarylpyruvate + H2O <=> Fumarate + Pyruvate (R01085, EC 3.7.1.20). Catalysed by fumarylpyruvate hydrolase: EOS98_08080.
- 4-Hydroxybenzoate <=> Phenol. 4-Hydroxybenzoate <=> Phenol + CO2 (R01238, EC 4.1.1.61). Catalysed by vanillate/4-hydroxybenzoate decarboxylase subunit C: EOS98_04885; flavin prenyltransferase: EOS98_04890, EOS98_07230; vanillate/4-hydroxybenzoate decarboxylase subunit D: EOS98_04880.
- Formate <=> CO2. Formate + NAD+ <=> H+ + CO2 + NADH (R00519, EC 1.17.1.9). Catalysed by formate dehydrogenase major subunit: EOS98_22130, fdnG (EOS98_22135); formate dehydrogenase iron-sulfur subunit: fdxH (EOS98_22140); formate dehydrogenase subunit gamma: EOS98_22145.
- 3-Hydroxybenzoate <=> 2,5-Dihydroxybenzoate. 3-Hydroxybenzoate + Oxygen + NADH + H+ <=> 2,5-Dihydroxybenzoate + NAD+ + H2O (R02589, EC 1.14.13.24). Catalysed by 3-hydroxybenzoate 6-monooxygenase: EOS98_08090.
- S-(Hydroxymethyl)glutathione <=> S-Formylglutathione. S-(Hydroxymethyl)glutathione + NAD+ <=> S-Formylglutathione + NADH + H+ (R06983, EC 1.1.1.284). Catalysed by S-(hydroxymethyl)glutathione dehydrogenase / alcohol dehydrogenase: EOS98_11220.
- S-Formylglutathione <=> Formate. S-Formylglutathione + H2O <=> Formate + Glutathione (R00527, EC 3.1.2.12). Catalysed by S-formylglutathione hydrolase: fghA (EOS98_07995).
- D-Gluconic acid <=> 6-Phospho-D-gluconate. ATP + D-Gluconic acid <=> ADP + 6-Phospho-D-gluconate (R01737, EC 2.7.1.12). Catalysed by gluconokinase: EOS98_01600, EOS98_19800.
- D-Gluconic acid <=> 2-Keto-D-gluconic acid. D-Gluconic acid + NADP+ <=> 2-Keto-D-gluconic acid + NADPH + H+ (R01739, EC 1.1.1.215). Catalysed by glyoxylate/hydroxypyruvate/2-ketogluconate reductase: EOS98_01050.
- 2-Dehydro-3-deoxy-D-gluconate <=> (4S)-4,6-Dihydroxy-2,5-dioxohexanoate. 2-Dehydro-3-deoxy-D-gluconate + NAD+ <=> (4S)-4,6-Dihydroxy-2,5-dioxohexanoate + NADH + H+ (R01542, EC 1.1.1.127). Catalysed by 2-dehydro-3-deoxy-D-gluconate 5-dehydrogenase: kduD (EOS98_04330).
- L-Aspartate 4-semialdehyde <=> (2S,4S)-4-Hydroxy-2,3,4,5-tetrahydrodipicolinate. L-Aspartate 4-semialdehyde + Pyruvate <=> (2S,4S)-4-Hydroxy-2,3,4,5-tetrahydrodipicolinate + H2O (R10147, EC 4.3.3.7). Catalysed by 4-hydroxy-tetrahydrodipicolinate synthase: EOS98_06520.
- 2-Oxohept-3-enedioate <=> 2,4-Dihydroxyhept-2-enedioate. 2-Oxohept-3-enedioate + H2O <=> 2,4-Dihydroxyhept-2-enedioate (R04132, EC 4.2.1.-). Catalysed by 2-oxo-hept-3-ene-1,7-dioate hydratase: hpaH (EOS98_14085).
- 3-Hydroxypimeloyl-CoA <=> 3-Oxopimeloyl-CoA. 3-Hydroxypimeloyl-CoA + NAD+ <=> 3-Oxopimeloyl-CoA + NADH + H+ (R05305, EC 1.1.1.35). Catalysed by 3-hydroxyacyl-CoA dehydrogenase / enoyl-CoA hydratase / 3-hydroxybutyryl-CoA epimerase: fadJ; 3-hydroxyacyl-CoA dehydrogenase / enoyl-CoA hydratase / 3-hydroxybutyryl-CoA epimerase / enoyl-CoA isomerase: fadB.
- 3-Oxopimeloyl-CoA <=> Glutaryl-CoA. 3-Oxopimeloyl-CoA + CoA <=> Glutaryl-CoA + Acetyl-CoA (R05586, EC 2.3.1.16). Catalysed by acetyl-CoA acyltransferase: fadI, fadA.
- 5-Hydroxyisourate <=> 5-Hydroxy-2-oxo-4-ureido-2,5-dihydro-1H-imidazole-5-carboxylate. 5-Hydroxyisourate + H2O <=> 5-Hydroxy-2-oxo-4-ureido-2,5-dihydro-1H-imidazole-5-carboxylate (R06601, EC 3.5.2.17). Catalysed by 5-hydroxyisourate hydrolase: EOS98_14135.
- (S)-Allantoin <=> Allantoate. (S)-Allantoin + H2O <=> Allantoate (R02425, EC 3.5.2.5). Catalysed by allantoinase: allB (EOS98_16485).
- Ammonia <=> L-Glutamine. ATP + L-Glutamate + Ammonia <=> ADP + Orthophosphate + L-Glutamine (R00253, EC 6.3.1.2). Catalysed by glutamine synthetase: EOS98_22285.
- (S)-Ureidoglycolate <=> Oxalureate. (S)-Ureidoglycolate + NAD+ <=> Oxalureate + NADH + H+ (R02935, EC 1.1.1.350). Catalysed by ureidoglycolate dehydrogenase (NAD+): EOS98_16460.
- (S)-Ureidoglycolate <=> Oxalureate. (S)-Ureidoglycolate + NADP+ <=> Oxalureate + NADPH + H+ (R02936, EC 1.1.1.154). Catalysed by ureidoglycolate dehydrogenase (NAD+): EOS98_16460.
- Allantoate <=> (S)-Ureidoglycine. Allantoate + H2O <=> (S)-Ureidoglycine + Ammonia + CO2 (R02423, EC 3.5.3.9). Catalysed by allantoate deiminase: allC (EOS98_16465).
- (S)-Ureidoglycine <=> (S)-Ureidoglycolate. (S)-Ureidoglycine + H2O <=> (S)-Ureidoglycolate + Ammonia (R05554, EC 3.5.3.26). Catalysed by (S)-ureidoglycine aminohydrolase: EOS98_16470.
- Dimethyl sulfide <=> Dimethyl sulfoxide. Dimethyl sulfide + Menaquinone + H2O <=> Dimethyl sulfoxide + Menaquinol (R09501, EC 1.8.5.3). Catalysed by anaerobic dimethyl sulfoxide reductase subunit A: EOS98_14545, EOS98_20780; anaerobic dimethyl sulfoxide reductase subunit B: dmsB (EOS98_11955), dmsB (EOS98_14540), dmsB (EOS98_20775); anaerobic dimethyl sulfoxide reductase subunit C: EOS98_14535, EOS98_20770.
- 3'-Phosphoadenylyl sulfate <=> Adenylyl sulfate. 3'-Phosphoadenylyl sulfate + H2O <=> Adenylyl sulfate + Orthophosphate (R00508, EC 3.1.3.7). Catalysed by 3'(2'), 5'-bisphosphate nucleotidase: cysQ (EOS98_20215).
- O-Succinyl-L-homoserine + Hydrogen sulfide <=> L-Homocysteine + Succinate (R01288, EC 2.5.1.48). Catalysed by cystathionine gamma-synthase: EOS98_21810.
- Hydrogen sulfide <=> Sulfite. Sulfite + 3 NADH + 3 H+ <=> Hydrogen sulfide + 3 NAD+ + 3 H2O (R10146). Catalysed by anaerobic sulfite reductase subunit C: EOS98_06195; anaerobic sulfite reductase subunit A: asrA; anaerobic sulfite reductase subunit B: asrB.
- Thiosulfate <=> Sulfite. Thiosulfate + Cyanide ion <=> Sulfite + Thiocyanate (R01931, EC 2.8.1.1). Catalysed by thiosulfate/3-mercaptopyruvate sulfurtransferase: sseA (EOS98_06285); thiosulfate sulfurtransferase: glpE (EOS98_01660); thiosulfate sulfurtransferase: pspE (EOS98_10885).
- Thiosulfate <=> Hydrogen sulfide. Thiosulfate + Menaquinol <=> Sulfite + Hydrogen sulfide + Menaquinone (R10149, EC 1.8.5.5). Catalysed by thiosulfate reductase / polysulfide reductase chain A: phsA (EOS98_08685); thiosulfate reductase electron transport protein: EOS98_08690; thiosulfate reductase cytochrome b subunit: EOS98_08695.
- Thiosulfate <=> Tetrathionate. Tetrathionate + 2 e- <=> 2 Thiosulfate (R10150). Catalysed by tetrathionate reductase subunit A: ttrA (EOS98_12555); tetrathionate reductase subunit B: ttrB (EOS98_12545); tetrathionate reductase subunit C: ttrC (EOS98_12550).
- Carbamoyl phosphate <=> Ammonia + CO2. ATP + Ammonia + HCO3- <=> ADP + Carbamoyl phosphate + H2O (R00150, EC 2.7.2.2). Catalysed by carbamate kinase: EOS98_16440, arcC (EOS98_19905).
- D-Glucose 1-phosphate <=> UDP-glucose. UTP + D-Glucose 1-phosphate <=> Diphosphate + UDP-glucose (R00289, EC 2.7.7.9). Catalysed by UTP--glucose-1-phosphate uridylyltransferase: galF (EOS98_08485), galU (EOS98_10485).
- UDP-glucose <=> UDP-glucuronate. UDP-glucose + H2O + 2 NAD+ <=> UDP-glucuronate + 2 NADH + 2 H+ (R00286, EC 1.1.1.22). Catalysed by UDPglucose 6-dehydrogenase: EOS98_08595.
- O-Phospho-L-serine <=> L-Serine. O-Phospho-L-serine + H2O <=> L-Serine + Orthophosphate (R00582, EC 3.1.3.3). Catalysed by phosphoserine phosphatase: EOS98_19355.
- (R)-Lactate <=> Pyruvate. (R)-Lactate + NAD+ <=> Pyruvate + NADH + H+ (R00704, EC 1.1.1.28). Catalysed by D-lactate dehydrogenase (quinone): EOS98_08130; D-lactate dehydrogenase: EOS98_11120.
- Ethanol <=> Acetaldehyde. Ethanol + NADP+ <=> Acetaldehyde + NADPH + H+ (R00746, EC 1.1.1.2). Catalysed by alcohol/geraniol dehydrogenase (NADP+): EOS98_19795.
- Ethanol <=> Acetaldehyde. Ethanol + NAD+ <=> Acetaldehyde + NADH + H+ (R00754, EC 1.1.1.1). Catalysed by alcohol dehydrogenase: fucO (EOS98_22090); S-(hydroxymethyl)glutathione dehydrogenase / alcohol dehydrogenase: EOS98_11220; alcohol dehydrogenase: eutG (EOS98_06660); acetaldehyde dehydrogenase / alcohol dehydrogenase: EOS98_10500, EOS98_15045; alcohol dehydrogenase, propanol-preferring: adhP (EOS98_11565).
- D-Fructose 1-phosphate <=> Glycerone phosphate. D-Fructose 1-phosphate <=> Glycerone phosphate + D-Glyceraldehyde (R02568, EC 4.1.2.13). Catalysed by fructose-bisphosphate aldolase, class II: EOS98_04035; fructose-bisphosphate aldolase, class I: EOS98_08265.
- D-Glucose 1-phosphate <=> alpha-D-Glucose. D-Glucose 1-phosphate + H2O <=> alpha-D-Glucose + Orthophosphate (R00947, EC 3.1.3.10). Catalysed by glucose-1-phosphatase: EOS98_14015; glucose-1-phosphatase: EOS98_22195.
- alpha-D-Glucose <=> beta-D-Glucose (R01602, EC 5.1.3.3). Catalysed by aldose 1-epimerase: galM (EOS98_15310), EOS98_22225.
- beta-D-Glucose <=> beta-D-Glucose 6-phosphate. ATP + beta-D-Glucose <=> ADP + beta-D-Glucose 6-phosphate (R01600, EC 2.7.1.2). Catalysed by glucokinase: EOS98_06955.
- alpha-D-Glucose <=> alpha-D-Glucose 6-phosphate. ATP + alpha-D-Glucose <=> ADP + alpha-D-Glucose 6-phosphate (R01786, EC 2.7.1.2). Catalysed by glucokinase: EOS98_06955.
- D-Glucose 1-phosphate <=> alpha-D-Glucose 6-phosphate (R00959, EC 5.4.2.2). Catalysed by phosphoglucomutase: EOS98_15630.
- Butanal <=> Butanoyl-CoA. Butanal + CoA + NAD+ <=> Butanoyl-CoA + NADH + H+ (R01172, EC 1.2.1.10). Catalysed by acetaldehyde dehydrogenase / alcohol dehydrogenase: EOS98_10500, EOS98_15045.
- myo-Inositol <=> 2,4,6/3,5-Pentahydroxycyclohexanone. myo-Inositol + NAD+ <=> 2,4,6/3,5-Pentahydroxycyclohexanone + NADH + H+ (R01183, EC 1.1.1.18). Catalysed by myo-inositol 2-dehydrogenase / D-chiro-inositol 1-dehydrogenase: EOS98_20070, EOS98_20100.
- 2,4,6/3,5-Pentahydroxycyclohexanone <=> 3D-3,5/4-Trihydroxycyclohexane-1,2-dione. 2,4,6/3,5-Pentahydroxycyclohexanone <=> 3D-3,5/4-Trihydroxycyclohexane-1,2-dione + H2O (R02782, EC 4.2.1.44). Catalysed by inosose dehydratase: iolE (EOS98_20105).
- 3D-3,5/4-Trihydroxycyclohexane-1,2-dione <=> 5-Deoxy-D-glucuronate. 3D-3,5/4-Trihydroxycyclohexane-1,2-dione + H2O <=> 5-Deoxy-D-glucuronate (R08603, EC 3.7.1.22). Catalysed by 3D-(3,5/4)-trihydroxycyclohexane-1,2-dione acylhydrolase (decyclizing): iolD (EOS98_20075).
- 5-Deoxy-D-glucuronate <=> 2-Deoxy-5-keto-D-gluconic acid (R08503, EC 5.3.1.30). Catalysed by 5-deoxy-glucuronate isomerase: iolB (EOS98_20125).
- 2-Deoxy-5-keto-D-gluconic acid <=> 2-Deoxy-5-keto-D-gluconic acid 6-phosphate. 2-Deoxy-5-keto-D-gluconic acid + ATP <=> 2-Deoxy-5-keto-D-gluconic acid 6-phosphate + ADP (R05661, EC 2.7.1.92). Catalysed by 5-dehydro-2-deoxygluconokinase: iolC (EOS98_20080).
- Benzoyl phosphate <=> Benzoate. Benzoyl phosphate + H2O <=> Benzoate + Orthophosphate (R01421, EC 3.6.1.7). Catalysed by acylphosphatase: EOS98_14205.
- D-Glucuronate <=> D-Fructuronate (R01482, EC 5.3.1.12). Catalysed by glucuronate isomerase: EOS98_03635.
- Pyridoxamine <=> Pyridoxal. Pyridoxamine + H2O + Oxygen <=> Pyridoxal + Ammonia + Hydrogen peroxide (R01710, EC 1.4.3.5). Catalysed by pyridoxamine 5'-phosphate oxidase: pdxH (EOS98_12220).
- Pyridoxine <=> Pyridoxal. Pyridoxine + Oxygen <=> Pyridoxal + Hydrogen peroxide (R01711, EC 1.4.3.5). Catalysed by pyridoxamine 5'-phosphate oxidase: pdxH.
- L-Homoserine <=> O-Phospho-L-homoserine. ATP + L-Homoserine <=> ADP + O-Phospho-L-homoserine (R01771, EC 2.7.1.39). Catalysed by homoserine kinase: EOS98_19225.
- O-Phospho-L-homoserine <=> L-Threonine. O-Phospho-L-homoserine + H2O <=> L-Threonine + Orthophosphate (R01466, EC 4.2.3.1). Catalysed by threonine synthase: EOS98_19220.
- L-Threonine <=> Glycine. L-Threonine <=> Glycine + Acetaldehyde (R00751, EC 4.1.2.48). Catalysed by threonine aldolase: EOS98_14700.
- L-Homoserine <=> L-Aspartate 4-semialdehyde. L-Homoserine + NAD+ <=> L-Aspartate 4-semialdehyde + NADH + H+ (R01773, EC 1.1.1.3). Catalysed by bifunctional aspartokinase / homoserine dehydrogenase 1: EOS98_19230; bifunctional aspartokinase / homoserine dehydrogenase 2: EOS98_21805.
- L-Homoserine <=> L-Aspartate 4-semialdehyde. L-Homoserine + NADP+ <=> L-Aspartate 4-semialdehyde + NADPH + H+ (R01775, EC 1.1.1.3). Catalysed by bifunctional aspartokinase / homoserine dehydrogenase 1: EOS98_19230; bifunctional aspartokinase / homoserine dehydrogenase 2: EOS98_21805.
- L-Homoserine <=> O-Succinyl-L-homoserine. Succinyl-CoA + L-Homoserine <=> CoA + O-Succinyl-L-homoserine (R01777, EC 2.3.1.46). Catalysed by homoserine O-succinyltransferase/O-acetyltransferase: EOS98_21420.
- Pectin <=> Pectate. Pectin + n H2O <=> n Methanol + Pectate (R02362, EC 3.1.1.11). Catalysed by pectinesterase: EOS98_15245.
- L-Rhamnose <=> L-Rhamnulose (R02437, EC 5.3.1.14). Catalysed by L-rhamnose isomerase: rhaA (EOS98_22080).
- L-Rhamnulose <=> L-Rhamnulose 1-phosphate. ATP + L-Rhamnulose <=> ADP + L-Rhamnulose 1-phosphate (R03014, EC 2.7.1.5). Catalysed by rhamnulokinase: EOS98_22075.
- L-Rhamnulose 1-phosphate <=> (S)-Lactaldehyde + Glycerone phosphate. L-Rhamnulose 1-phosphate <=> Glycerone phosphate + (S)-Lactaldehyde (R02263, EC 4.1.2.19). Catalysed by rhamnulose-1-phosphate aldolase: EOS98_22085.
- D-Mannonate <=> D-Fructuronate. D-Mannonate + NAD+ <=> D-Fructuronate + NADH + H+ (R02454, EC 1.1.1.57). Catalysed by fructuronate reductase: EOS98_03640, EOS98_11900.
- Trimethylamine N-oxide <=> Trimethylamine. Trimethylamine + 2 Ferricytochrome c + H2O <=> Trimethylamine N-oxide + 2 Ferrocytochrome c + 2 H+ (R02560, EC 1.7.2.3). Catalysed by trimethylamine-N-oxide reductase (cytochrome c): torA (EOS98_00075).
- 4-Hydroxyphenylacetate <=> 3,4-Dihydroxyphenylacetate. 4-Hydroxyphenylacetate + Oxygen + NADH + H+ <=> 3,4-Dihydroxyphenylacetate + NAD+ + H2O (R02698, EC 1.14.14.9). Catalysed by 4-hydroxyphenylacetate 3-monooxygenase: hpaB (EOS98_14120); flavin reductase (NADH): EOS98_14125.
- N-Succinyl-LL-2,6-diaminoheptanedioate <=> LL-2,6-Diaminoheptanedioate. N-Succinyl-LL-2,6-diaminoheptanedioate + H2O <=> Succinate + LL-2,6-Diaminoheptanedioate (R02734, EC 3.5.1.18). Catalysed by succinyl-diaminopimelate desuccinylase: EOS98_06550.
- LL-2,6-Diaminoheptanedioate <=> meso-2,6-Diaminoheptanedioate (R02735, EC 5.1.1.7). Catalysed by diaminopimelate epimerase: EOS98_22600.
- meso-2,6-Diaminoheptanedioate <=> L-Lysine. meso-2,6-Diaminoheptanedioate <=> L-Lysine + CO2 (R00451, EC 4.1.1.20). Catalysed by diaminopimelate decarboxylase: EOS98_04350.
- Oxamate + Carbamoyl phosphate <=> Oxalureate. Carbamoyl phosphate + Oxamate <=> Orthophosphate + Oxalureate (R02937, EC 2.1.3.5). Catalysed by oxamate carbamoyltransferase subunit AllF: fdrA (EOS98_16455).
- L-Fucose <=> L-Fuculose (R03163, EC 5.3.1.25, 5.3.1.3). Catalysed by L-fucose/D-arabinose isomerase: fucI (EOS98_04550).
- L-Fuculose <=> L-Fuculose 1-phosphate. ATP + L-Fuculose <=> ADP + L-Fuculose 1-phosphate (R03241, EC 2.7.1.51). Catalysed by L-fuculokinase: EOS98_04545.
- L-Fuculose 1-phosphate <=> (S)-Lactaldehyde + Glycerone phosphate. L-Fuculose 1-phosphate <=> Glycerone phosphate + (S)-Lactaldehyde (R02262, EC 4.1.2.17). Catalysed by L-fuculose-phosphate aldolase: fucA (EOS98_04560).
- D-Fructose <=> D-Fructose 1-phosphate. Protein N(pi)-phospho-L-histidine + D-Fructose <=> Protein histidine + D-Fructose 1-phosphate (R03232, EC 2.7.1.202). Catalysed by fructose PTS system EIIBC or EIIC component: EOS98_07940, EOS98_23060.
- D-Allulose 6-phosphate <=> D-Fructose 6-phosphate (R09031, EC 5.1.3.-). Catalysed by D-allulose-6-phosphate 3-epimerase: EOS98_20660.
- Geraniol <=> Geranial. Geraniol + NADP+ <=> Geranial + NADPH + H+ (R03581, EC 1.1.1.183). Catalysed by alcohol/geraniol dehydrogenase (NADP+): EOS98_19795.
- 7-Methyl-3-oxo-6-octenoyl-CoA <=> 5-Methylhex-4-enoyl-CoA + Acetyl-CoA. 7-Methyl-3-oxo-6-octenoyl-CoA + CoA <=> 5-Methylhex-4-enoyl-CoA + Acetyl-CoA (R08091, EC 2.3.1.16). Catalysed by acetyl-CoA acyltransferase: fadI, fadA.
- (2E)-5-Methylhexa-2,4-dienoyl-CoA <=> 3-Hydroxy-5-methylhex-4-enoyl-CoA. (2E)-5-Methylhexa-2,4-dienoyl-CoA + H2O <=> 3-Hydroxy-5-methylhex-4-enoyl-CoA (R08093, EC 4.2.1.17). Catalysed by 3-hydroxyacyl-CoA dehydrogenase / enoyl-CoA hydratase / 3-hydroxybutyryl-CoA epimerase: fadJ; 3-hydroxyacyl-CoA dehydrogenase / enoyl-CoA hydratase / 3-hydroxybutyryl-CoA epimerase / enoyl-CoA isomerase: fadB.
- 3-Hydroxy-5-methylhex-4-enoyl-CoA <=> 5-Methyl-3-oxo-4-hexenoyl-CoA. 3-Hydroxy-5-methylhex-4-enoyl-CoA + NAD+ <=> 5-Methyl-3-oxo-4-hexenoyl-CoA + NADH + H+ (R08094, EC 1.1.1.35). Catalysed by 3-hydroxyacyl-CoA dehydrogenase / enoyl-CoA hydratase / 3-hydroxybutyryl-CoA epimerase: fadJ; 3-hydroxyacyl-CoA dehydrogenase / enoyl-CoA hydratase / 3-hydroxybutyryl-CoA epimerase / enoyl-CoA isomerase: fadB.
- 5-Methyl-3-oxo-4-hexenoyl-CoA <=> 3-Methylcrotonyl-CoA. 5-Methyl-3-oxo-4-hexenoyl-CoA + CoA <=> 3-Methylcrotonyl-CoA + Acetyl-CoA (R08095, EC 2.3.1.16). Catalysed by acetyl-CoA acyltransferase: fadI, fadA.
- 2-Aminoethylphosphonate <=> Phosphonoacetaldehyde. 2-Aminoethylphosphonate + Pyruvate <=> Phosphonoacetaldehyde + L-Alanine (R04152, EC 2.6.1.37). Catalysed by 2-aminoethylphosphonate-pyruvate transaminase: phnW (EOS98_16955).
- O-Phospho-L-serine <=> 3-Phosphonooxypyruvate. O-Phospho-L-serine + 2-Oxoglutarate <=> 3-Phosphonooxypyruvate + L-Glutamate (R04173, EC 2.6.1.52). Catalysed by phosphoserine aminotransferase: serC (EOS98_14485).
- 2,3,4,5-Tetrahydrodipicolinate <=> (2S,4S)-4-Hydroxy-2,3,4,5-tetrahydrodipicolinate. 2,3,4,5-Tetrahydrodipicolinate + NAD+ + H2O <=> (2S,4S)-4-Hydroxy-2,3,4,5-tetrahydrodipicolinate + NADH + H+ (R04198, EC 1.17.1.8). Catalysed by 4-hydroxy-tetrahydrodipicolinate reductase: EOS98_18920.
- 2,3,4,5-Tetrahydrodipicolinate <=> (2S,4S)-4-Hydroxy-2,3,4,5-tetrahydrodipicolinate. 2,3,4,5-Tetrahydrodipicolinate + NADP+ + H2O <=> (2S,4S)-4-Hydroxy-2,3,4,5-tetrahydrodipicolinate + NADPH + H+ (R04199, EC 1.17.1.8). Catalysed by 4-hydroxy-tetrahydrodipicolinate reductase: EOS98_18920.
- Protoanemonin <=> cis-Acetylacrylate. Protoanemonin + H2O <=> cis-Acetylacrylate (R05510, EC 3.1.1.45). Catalysed by carboxymethylenebutenolidase: EOS98_22490.
- 2,3,4,5-Tetrahydrodipicolinate <=> N-Succinyl-2-L-amino-6-oxoheptanedioate. Succinyl-CoA + 2,3,4,5-Tetrahydrodipicolinate + H2O <=> CoA + N-Succinyl-2-L-amino-6-oxoheptanedioate (R04365, EC 2.3.1.117). Catalysed by 2,3,4,5-tetrahydropyridine-2,6-dicarboxylate N-succinyltransferase: dapD (EOS98_18140).
- N-Succinyl-LL-2,6-diaminoheptanedioate <=> N-Succinyl-2-L-amino-6-oxoheptanedioate. N-Succinyl-LL-2,6-diaminoheptanedioate + 2-Oxoglutarate <=> N-Succinyl-2-L-amino-6-oxoheptanedioate + L-Glutamate (R04475, EC 2.6.1.17). Catalysed by acetylornithine/N-succinyldiaminopimelate aminotransferase: EOS98_01935.
- cis-4-Carboxymethylenebut-2-en-4-olide <=> 2-Maleylacetate. cis-4-Carboxymethylenebut-2-en-4-olide + H2O <=> 2-Maleylacetate (R03893, EC 3.1.1.45). Catalysed by carboxymethylenebutenolidase: EOS98_22490.
- Chloroacetic acid <=> Glycolate. Chloroacetic acid + H2O <=> Glycolate + Hydrochloric acid (R05287, EC 3.8.1.3). Catalysed by haloacetate dehalogenase: EOS98_17450.
- trans-3-Chloro-2-propene-1-ol <=> trans-3-Chloroallyl aldehyde. trans-3-Chloro-2-propene-1-ol + NAD+ <=> trans-3-Chloroallyl aldehyde + NADH + H+ (R05233, EC 1.1.1.1). Catalysed by alcohol dehydrogenase: fucO; S-(hydroxymethyl)glutathione dehydrogenase / alcohol dehydrogenase: EOS98_11220; acetaldehyde dehydrogenase / alcohol dehydrogenase: EOS98_10500, EOS98_15045; alcohol dehydrogenase, propanol-preferring: adhP.
- cis-3-Chloro-2-propene-1-ol <=> cis-3-Chloroallyl aldehyde. cis-3-Chloro-2-propene-1-ol + NAD+ <=> cis-3-Chloroallyl aldehyde + NADH + H+ (R05234, EC 1.1.1.1). Catalysed by alcohol dehydrogenase: fucO; S-(hydroxymethyl)glutathione dehydrogenase / alcohol dehydrogenase: EOS98_11220; acetaldehyde dehydrogenase / alcohol dehydrogenase: EOS98_10500, EOS98_15045; alcohol dehydrogenase, propanol-preferring: adhP.
- Phenylacetaldehyde <=> Phenylacetic acid. Phenylacetaldehyde + NAD+ + H2O <=> Phenylacetic acid + NADH + H+ (R02536, EC 1.2.1.39). Catalysed by phenylacetaldehyde dehydrogenase: EOS98_03675.
- Benzoylacetyl-CoA <=> Benzoyl-CoA. Benzoylacetyl-CoA + CoA <=> Benzoyl-CoA + Acetyl-CoA (R05506, EC 2.3.1.16). Catalysed by acetyl-CoA acyltransferase: fadI, fadA.
- cis-2-Chloro-4-carboxymethylenebut-2-en-1,4-olide <=> 2-Chloromaleylacetate. cis-2-Chloro-4-carboxymethylenebut-2-en-1,4-olide + H2O <=> 2-Chloromaleylacetate (R05511, EC 3.1.1.45). Catalysed by carboxymethylenebutenolidase: EOS98_22490.
- trans-4-Carboxymethylenebut-2-en-4-olide <=> 2-Maleylacetate. trans-4-Carboxymethylenebut-2-en-4-olide + H2O <=> 2-Maleylacetate (R06838, EC 3.1.1.45). Catalysed by carboxymethylenebutenolidase: EOS98_22490.
- Biuret <=> Urea-1-carboxylate. Biuret + H2O <=> Urea-1-carboxylate + Ammonia (R05563, EC 3.5.1.84). Catalysed by biuret amidohydrolase: EOS98_23690.
- D-Mannonate <=> 2-Dehydro-3-deoxy-D-gluconate. D-Mannonate <=> 2-Dehydro-3-deoxy-D-gluconate + H2O (R05606, EC 4.2.1.8). Catalysed by mannonate dehydratase: uxuA (EOS98_03645); mannonate dehydratase: EOS98_11280, EOS98_11915.
- 2,5-Dichloro-carboxymethylenebut-2-en-4-olide <=> 2,5-Dichloro-4-oxohex-2-enedioate. 2,5-Dichloro-carboxymethylenebut-2-en-4-olide + H2O <=> 2,5-Dichloro-4-oxohex-2-enedioate (R06835, EC 3.1.1.45). Catalysed by carboxymethylenebutenolidase: EOS98_22490.
- 1-Hydroxymethylnaphthalene <=> 1-Naphthaldehyde. 1-Hydroxymethylnaphthalene + NAD+ <=> 1-Naphthaldehyde + NADH + H+ (R06917, EC 1.1.1.1). Catalysed by alcohol dehydrogenase: fucO; S-(hydroxymethyl)glutathione dehydrogenase / alcohol dehydrogenase: EOS98_11220; acetaldehyde dehydrogenase / alcohol dehydrogenase: EOS98_10500, EOS98_15045; alcohol dehydrogenase, propanol-preferring: adhP.
- (2-Naphthyl)methanol <=> 2-Naphthaldehyde. (2-Naphthyl)methanol + NAD+ <=> 2-Naphthaldehyde + NADH + H+ (R06927, EC 1.1.1.1). Catalysed by alcohol dehydrogenase: fucO; S-(hydroxymethyl)glutathione dehydrogenase / alcohol dehydrogenase: EOS98_11220; acetaldehyde dehydrogenase / alcohol dehydrogenase: EOS98_10500, EOS98_15045; alcohol dehydrogenase, propanol-preferring: adhP.
- 3-Hydroxy-5-oxohexanoate <=> 3-Hydroxy-5-oxohexanoyl-CoA. 3-Hydroxy-5-oxohexanoate + Acetyl-CoA <=> 3-Hydroxy-5-oxohexanoyl-CoA + Acetate (R07832, EC 2.8.3.8). Catalysed by acetate CoA-transferase: EOS98_12685.
- Trinitrotoluene <=> 4-Hydroxylamino-2,6-dinitrotoluene. Trinitrotoluene + 2 NADPH + 2 H+ <=> 4-Hydroxylamino-2,6-dinitrotoluene + 2 NADP+ + H2O (R08014, EC 1.-.-.-). Catalysed by nitroreductase: EOS98_14810; nitroreductase / dihydropteridine reductase: EOS98_16235; N-ethylmaleimide reductase: EOS98_12280.
- 2,4-Diamino-6-nitrotoluene <=> 2,4-Diamino-6-hydroxylaminotoluene (R08034, EC 1.12.99.6). Catalysed by hydrogenase large subunit: EOS98_03580, EOS98_10280, EOS98_11745; hydrogenase small subunit: EOS98_03565, EOS98_10285, EOS98_11740.
- Trinitrotoluene <=> 4-Hydroxylamino-2,6-dinitrotoluene. Trinitrotoluene + 2 NADH + 2 H+ <=> 4-Hydroxylamino-2,6-dinitrotoluene + 2 NAD+ + H2O (R08017, EC 1.-.-.-). Catalysed by nitroreductase: EOS98_14810; nitroreductase / dihydropteridine reductase: EOS98_16235; N-ethylmaleimide reductase: EOS98_12280.
- Trinitrotoluene <=> 2-Hydroxylamino-4,6-dinitrotoluene. Trinitrotoluene + 2 NADH + 2 H+ <=> 2-Hydroxylamino-4,6-dinitrotoluene + 2 NAD+ + H2O (R08042, EC 1.-.-.-). Catalysed by nitroreductase: EOS98_14810; nitroreductase / dihydropteridine reductase: EOS98_16235; N-ethylmaleimide reductase: EOS98_12280.
- Nerol <=> cis-Citral. Nerol + NADP+ <=> cis-Citral + NADPH + H+ (R08083, EC 1.1.1.183). Catalysed by alcohol/geraniol dehydrogenase (NADP+): EOS98_19795.
- 5-Fluoromuconolactone <=> 2-Maleylacetate. 5-Fluoromuconolactone + H2O <=> 2-Maleylacetate + Hydrofluoric acid (R08120, EC 3.1.1.45). Catalysed by carboxymethylenebutenolidase: EOS98_22490.
- 4-Fluoromuconolactone <=> 2-Maleylacetate. 4-Fluoromuconolactone + H2O <=> 2-Maleylacetate + Hydrofluoric acid (R08121, EC 3.1.1.45). Catalysed by carboxymethylenebutenolidase: EOS98_22490.
- 2,3,5-Trichlorodienelactone <=> 2,3,5-Trichloromaleylacetate. 2,3,5-Trichlorodienelactone + H2O <=> 2,3,5-Trichloromaleylacetate (R09136, EC 3.1.1.45). Catalysed by carboxymethylenebutenolidase: EOS98_22490.
- 3-Chloro-2-methyldienelactone <=> 3-Chloro-2-methylmaleylacetate. 3-Chloro-2-methyldienelactone + H2O <=> 3-Chloro-2-methylmaleylacetate (R09220, EC 3.1.1.45). Catalysed by carboxymethylenebutenolidase: EOS98_22490.
- 2-Chloro-5-methyl-cis-dienelactone <=> 2-Chloro-5-methylmaleylacetate. 2-Chloro-5-methyl-cis-dienelactone + H2O <=> 2-Chloro-5-methylmaleylacetate (R09222, EC 3.1.1.45). Catalysed by carboxymethylenebutenolidase: EOS98_22490.
- 1D-chiro-Inositol <=> 1-Keto-D-chiro-inositol. 1D-chiro-Inositol + NAD+ <=> 1-Keto-D-chiro-inositol + NADH + H+ (R09951, EC 1.1.1.369). Catalysed by myo-inositol 2-dehydrogenase / D-chiro-inositol 1-dehydrogenase: EOS98_20070, EOS98_20100.
- 1-Keto-D-chiro-inositol <=> 2,4,6/3,5-Pentahydroxycyclohexanone (R09952, EC 5.3.99.11). Catalysed by 2-keto-myo-inositol isomerase: EOS98_20060, EOS98_20090.
- 2-Amino-2-deoxy-D-gluconate <=> D-Glucosaminate-6-phosphate. 2-Amino-2-deoxy-D-gluconate + Protein N(pi)-phospho-L-histidine <=> D-Glucosaminate-6-phosphate + Protein histidine (R10407, EC 2.7.1.203). Catalysed by D-glucosaminate PTS system EIIA component: EOS98_00335; D-glucosaminate PTS system EIIB component: EOS98_00340; D-glucosaminate PTS system EIIC component: EOS98_00345, EOS98_20685; D-glucosaminate PTS system EIID component: EOS98_00350.
- D-Glucosaminate-6-phosphate <=> 2-Dehydro-3-deoxy-6-phospho-D-gluconate. D-Glucosaminate-6-phosphate <=> 2-Dehydro-3-deoxy-6-phospho-D-gluconate + Ammonia (R10408, EC 4.3.1.29). Catalysed by D-glucosaminate-6-phosphate ammonia-lyase: EOS98_00355.
- 3,24-Dioxocholest-4-en-26-oyl-CoA <=> 3-Oxochol-4-en-24-oyl-CoA. 3,24-Dioxocholest-4-en-26-oyl-CoA + CoA <=> 3-Oxochol-4-en-24-oyl-CoA + Propanoyl-CoA (R13467, EC 2.3.1.16). Catalysed by acetyl-CoA acyltransferase: fadI, fadA.
- 3,22-Dioxochol-4-en-24-oyl-CoA <=> 3-Oxopregnene-20-carboxyl-CoA. 3,22-Dioxochol-4-en-24-oyl-CoA + CoA <=> 3-Oxopregnene-20-carboxyl-CoA + Acetyl-CoA (R13471, EC 2.3.1.16). Catalysed by acetyl-CoA acyltransferase: fadI, fadA.
- 3-[(3aS,4S,5R,7aS)-5-Hydroxy-7a-methyl-1-oxooctahydro-1H-inden-4-yl]-3-oxopropanoyl-CoA <=> (3aS,4S,5R,7aS)-5-Hydroxy-7a-methyl-1-oxooctahydro-1H-indene-4-carboxyl-CoA + Acetyl-CoA. 3-[(3aS,4S,5R,7aS)-5-Hydroxy-7a-methyl-1-oxooctahydro-1H-inden-4-yl]-3-oxopropanoyl-CoA + CoA <=> (3aS,4S,5R,7aS)-5-Hydroxy-7a-methyl-1-oxooctahydro-1H-indene-4-carboxyl-CoA + Acetyl-CoA (R13479, EC 2.3.1.16). Catalysed by acetyl-CoA acyltransferase: fadI, fadA.
- 9-Carboxy-6-methyl-3,7-dioxononanoyl-CoA <=> 7-Carboxy-4-methyl-5-oxoheptanoyl-CoA. 9-Carboxy-6-methyl-3,7-dioxononanoyl-CoA + CoA <=> 7-Carboxy-4-methyl-5-oxoheptanoyl-CoA + Acetyl-CoA (R13483, EC 2.3.1.16). Catalysed by acetyl-CoA acyltransferase: fadI, fadA.

Other genes on the map:
- EOS98_04325: 5-dehydro-4-deoxy-D-glucuronate isomerase [K01815; EC 5.3.1.17]
- EOS98_04540: L-fucose mutarotase [K02431; EC 5.1.3.29]
- torC (EOS98_00070): pentaheme c-type cytochrome TorC [K03532]
- torD (EOS98_00080): molecular chaperone TorD [K03533]
- fdx (EOS98_06255): ISC system 2Fe-2S type ferredoxin [K04755]

Modules complete in this genome:
- Pentose phosphate pathway (Pentose phosphate cycle) (M00004)
- Pentose phosphate pathway, oxidative phase, glucose-6P => ribulose-5P (M00006)
- Pentose phosphate pathway, non-oxidative phase, fructose-6P => ribose-5P (M00007)
- Entner-Doudoroff pathway, glucose-6P => glyceraldehyde-3P + pyruvate (M00008)
- Assimilatory sulfate reduction, sulfate => H2S (M00176)
- Homoprotocatechuate degradation, homoprotocatechuate => 2-oxohept-3-enedioate (M00533)
- Ascorbate degradation, ascorbate => D-xylulose-5P (M00550)
- Dissimilatory nitrate reduction, nitrate => ammonia (M00530)
- Phosphate acetyltransferase-acetate kinase pathway, acetyl-CoA => acetate (M00579)
- CAM (Crassulacean acid metabolism), dark (M00168)
- Lysine degradation, bacteria, L-lysine => succinate (M00956)
- Methylcitrate cycle (M00982)
